tRNA synthesis in Saccharomyces cerevisiae S288C
Subsystem of iFF708 (Sophlechim/Modelagem-in-silico-de-plataformas-microbianas-em-escala-gen-mica), a genome-scale metabolic model of Saccharomyces cerevisiae S288C. It holds 11 reactions and 11 genes.

1. Asparaginyl-tRNA synthetase, cytoplasmic, EC 6.1.1.22
   L-aspartate_C4H7NO4 + ATP_C10H16N5O13P3 + transfer RNA => diphosphate_H4O7P2 + L-asparaginyl-tRNA(Asn) + AMP_C10H14N5O7P  (cytosol)
   Genes: DED81

2. Methionyl-tRNA formyltransferase, mitochondrial, EC 2.1.2.9
   L-methionyl-tRNA(Met) + 10-formyltetrahydrofolate_C20H23N7O7 => N-formylmethionyl-tRNA(fMet) + tetrahydrofolate_C19H23N7O6  (mitochondrion)
   Genes: FMT1

3. Lysyl-tRNA synthetase, cytoplasmic, EC 6.1.1.6
   L-lysine_C6H14N2O2 + tRNA(Lys) + ATP_C10H16N5O13P3 => diphosphate_H4O7P2 + AMP_C10H14N5O7P + L-lysyl-tRNA(Lys)  (cytosol)
   Genes: KRS1

4. Glutamyl-tRNA synthetase, cytoplasmic, EC 6.1.1.17
   L-glutamate_C5H9NO4 + ATP_C10H16N5O13P3 => diphosphate_H4O7P2 + L-glutamyl-tRNA(Glu) + AMP_C10H14N5O7P  (cytosol)
   Genes: GUS1

5. Asparaginyl-tRNA synthetase, mitochondrial, EC 6.1.1.22
   L-aspartate_C4H7NO4 + ATP_C10H16N5O13P3 + transfer RNA => L-asparaginyl-tRNA(Asn) + AMP_C10H14N5O7P + diphosphate_H4O7P2  (mitochondrion)
   Genes: SLM5

6. Lysyl-tRNA synthetase, mitochondrial, EC 6.1.1.6
   L-lysine_C6H14N2O2 + ATP_C10H16N5O13P3 + tRNA(Lys) => AMP_C10H14N5O7P + diphosphate_H4O7P2 + L-lysyl-tRNA(Lys)  (mitochondrion)
   Genes: MSK1

7. Glutamyl-tRNA synthetase, mitochondrial, EC 6.1.1.17
   glutamate_C5H9NO4 + ATP_C10H16N5O13P3 => AMP_C10H14N5O7P + diphosphate_H4O7P2 + L-glutamyl-tRNA(Glu)  (mitochondrion)
   Genes: MSE1

8. Histidyl-tRNA synthetase, mitochondrial, EC 6.1.1.21
   tRNA(His) + ATP_C10H16N5O13P3 + L-histidine_C6H9N3O2 => diphosphate_H4O7P2 + L-histidyl-tRNA(His) + AMP_C10H14N5O7P  (cytosol)
   Genes: HTS1

9. Arginyl-tRNA synthetase, mitochondrial, EC 6.1.1.19
   tRNA(Arg) + ATP_C10H16N5O13P3 + L-arginine_C6H14N4O2 => diphosphate_H4O7P2 + AMP_C10H14N5O7P + L-arginyl-tRNA(Arg)  (cytosol)
   Genes: MSR1

10. Arginyl-tRNA synthetase, cytoplasmic, EC 6.1.1.19
   tRNA(Arg) + ATP_C10H16N5O13P3 + L-arginine_C6H14N4O2 => diphosphate_H4O7P2 + AMP_C10H14N5O7P + L-arginyl-tRNA(Arg)  (cytosol)
   Genes: YDR341C

11. Tryptophanyl-tRNA synthetase, mitochondrial, EC 6.1.1.2
   L-tryptophan_C11H12N2O2 + ATP_C10H16N5O13P3 + transfer RNA => L-tryptophanyl-tRNA(Trp) + AMP_C10H14N5O7P + diphosphate_H4O7P2  (mitochondrion)
   Genes: MSW1